One subsystem of results_no_weight_file (opencobra/cobratoolbox), a genome-scale metabolic model of Escherichia coli str. K-12 substr. MG1655: 9 reactions.
The model file names no subsystems; reactions are grouped by the subsystem or pathway that their identifiers have in BiGG, VMH, KEGG or MetaCyc, so a group may be only a fragment of its pathway.

reaction | equation | compartment | EC | gene rule | PMID
UDPglucose:gallate beta-D-glucosyltransferase | udpg + Gallate <=> UDP C9H11N2O12P2 + beta-Glucogallin | cytosol | - | - | -
1-O-Galloyl-beta-D-glucose:1-O-galloyl-beta-D-glucose | 2 beta-Glucogallin <=> D-Glucose + 1-O,6-O-Digalloyl-beta-D-glucose | cytosol | - | - | -
1-O-Galloyl-beta-D-glucose:1,2,3,6-tetrakis-O-galloyl-beta-D-glucose | beta-Glucogallin + 1,2,3,6-Tetrakis-O-galloyl-beta-D-glucose <=> D-Glucose + Pentagalloyl-beta-D-glucose | cytosol | - | - | -
UDPglucose:gallate beta-D-glucosyltransferase | udpg + Gallate <=> beta-Glucogallin + UDP C9H11N2O12P2 | extracellular space | - | - | -
1-O-Galloyl-beta-D-glucose:1-O-galloyl-beta-D-glucose | 2 beta-Glucogallin <=> D-Glucose + 1-O,6-O-Digalloyl-beta-D-glucose | extracellular space | - | - | -
1-O-Galloyl-beta-D-glucose:1,2,3,6-tetrakis-O-galloyl-beta-D-glucose | beta-Glucogallin + 1,2,3,6-Tetrakis-O-galloyl-beta-D-glucose <=> D-Glucose + Pentagalloyl-beta-D-glucose | extracellular space | - | - | -
UDPglucose:gallate beta-D-glucosyltransferase | udpg + Gallate <=> beta-Glucogallin + UDP C9H11N2O12P2 | periplasm | - | - | -
1-O-Galloyl-beta-D-glucose:1-O-galloyl-beta-D-glucose | 2 beta-Glucogallin <=> D-Glucose + 1-O,6-O-Digalloyl-beta-D-glucose | periplasm | - | - | -
1-O-Galloyl-beta-D-glucose:1,2,3,6-tetrakis-O-galloyl-beta-D-glucose | beta-Glucogallin + 1,2,3,6-Tetrakis-O-galloyl-beta-D-glucose <=> D-Glucose + Pentagalloyl-beta-D-glucose | periplasm | - | - | -

Subsystem: pentagalloylglucose biosynthesis